Cardiolipin Biosynthesis CL(14:0/14:0/16:1(9Z)/18:0) (SMP0273267)

Organism: Mus musculus
Category: Metabolite Pathway / Metabolic

Reactions among these elements
1. Dihydroxyacetone phosphate + NADH => Glycerol 3-phosphate + NAD; catalysed by Glycerol-3-phosphate dehydrogenase [NAD(+)], cytoplasmic (Gpd1)
2. CDP-DG(14:0/14:0) + Glycerol 3-phosphate => PGP(14:0/14:0) + Cytidine monophosphate; catalysed by CDP-diacylglycerol--glycerol-3-phosphate 3-phosphatidyltransferase, mitochondrial
3. Tetradecanoyl-CoA  + Glycerol 3-phosphate => Coenzyme A + LysoPA(14:0/0:0); catalysed by Glycerol-3-phosphate acyltransferase (Gpam), glycerol-3-phosphate acyltransferase
4. LysoPA(14:0/0:0) + Tetradecanoyl-CoA  => Coenzyme A + PA(14:0/14:0); catalysed by 1-Acyl-sn-glycerol-3-phosphate acyltransferase epsilon

Proteins
Glycerol-3-phosphate dehydrogenase [NAD(+)], cytoplasmic (Gpd1, P13707); Glycerol-3-phosphate dehydrogenase [NAD(+)], cytoplasmic (Gpd1, Q5DTS5); 1-Acyl-sn-glycerol-3-phosphate acyltransferase epsilon (Agpat5, Q9D1E8); 1-acyl-sn-glycerol-3-phosphate acyltransferase epsilon (Agpat5, Q8CGN6); Phosphatidate cytidylyltransferase 2 (Cds2, Q99L43); Phosphatidate cytidylyltransferase 2 (Cds2, Q6NSU1); CDP-diacylglycerol--glycerol-3-phosphate 3-phosphatidyltransferase, mitochondrial (Pgs1, Q8BHF7); CDP-diacylglycerol--glycerol-3-phosphate 3-phosphatidyltransferase, mitochondrial (Pgs1, Q8R4R7); Phosphatidylglycerophosphatase and protein-tyrosine phosphatase 1 (Ptpmt1, Q66GT5); Phosphatidylglycerophosphatase and protein-tyrosine phosphatase 1 (Ptpmt1, Q9D622); Glycerol-3-phosphate acyltransferase; Cardiolipin synthase

Genes in the diagram
Gpam, Crls1

Metabolites
CDP-DG(14:0/14:0); CDP-DG(16:1(9Z)/18:0); CL(14:0/14:0/16:1(9Z)/18:0); Coenzyme A; Cytidine monophosphate; Cytidine triphosphate; Dihydroxyacetone phosphate; Glycerol 3-phosphate; Hydrogen Ion; LysoPA(14:0/0:0); NAD; NADH; PA(14:0/14:0); PG(16:0/16:0); PGP(14:0/14:0); Phosphate; Pyrophosphate; Tetradecanoyl-CoA ; Water

Summary
Cardiolipin (CL) is an important component of the inner mitochondrial membrane where it constitutes about 20% of the total lipid composition. It is essential for the optimal function of numerous enzymes that are involved in mitochondrial energy metabolism (Wikipedia). Cardiolipin biosynthesis occurs mainly in the mitochondria, but there also exists an alternative synthesis route for CDP-diacylglycerol that takes place in the endoplasmic reticulum. This second route may supplement this pathway. All membrane-localized enzymes are coloured dark green in the image. First, dihydroxyacetone phosphate (or glycerone phosphate) from glycolysis is used by the cytosolic enzyme glycerol-3-phosphate dehydrogenase [NAD(+)] to synthesize sn-glycerol 3-phosphate. Second, the mitochondrial outer membrane enzyme glycerol-3-phosphate acyltransferase esterifies an acyl-group to the sn-1 position of sn-glycerol 3-phosphate to form 1-acyl-sn-glycerol 3-phosphate (lysophosphatidic acid or LPA). Third, the enzyme 1-acyl-sn-glycerol-3-phosphate acyltransferase converts LPA into phosphatidic acid (PA or 1,2-diacyl-sn-glycerol 3-phosphate) by esterifying an acyl-group to the sn-2 position of the glycerol backbone. PA is then transferred to the inner mitochondrial membrane to continue cardiolipin synthesis. Fourth, magnesium-dependent phosphatidate cytidylyltransferase catalyzes the conversion of PA into CDP-diacylglycerol. Fifth, CDP-diacylglycerol--glycerol-3-phosphate 3-phosphatidyltransferase synthesizes phosphatidylglycerophosphate (PGP). Sixth, phosphatidylglycerophosphatase and protein-tyrosine phosphatase dephosphorylates PGP to form phosphatidylglycerol (PG). Last, cardiolipin synthase catalyzes the synthesis of cardiolipin by transferring a phosphatidyl group from a second CDP-diacylglycerol to PG. It requires a divalent metal cation cofactor.

References
PMID 3027100, PMID 3755721, PMID 3015943, PMID 1721057, PMID 16682971, PMID 16141072